A KEGG organism pathway
Organism: Vibrio ruber (Prokaryotes > Bacteria > other Gammaproteobacteria > Vibrio) (part 3 of 8)
Derived from the reference map by orthology, which does not show that the pathway is active here.

## Reaction sequence 19
7) 2-Methoxy-6-all-trans-polyprenyl-1,4-benzoquinol <=> 5-Methoxy-2-methyl-3-(all-trans-polyprenyl)benzene-1,4-diol. S-Adenosyl-L-methionine + 2-Methoxy-6-all-trans-polyprenyl-1,4-benzoquinol <=> S-Adenosyl-L-homocysteine + 5-Methoxy-2-methyl-3-(all-trans-polyprenyl)benzene-1,4-diol (R09737, EC 2.1.1.201). Catalysed by demethylmenaquinone methyltransferase / 2-methoxy-6-polyprenyl-1,4-benzoquinol methylase: ubiE.
8) 5-Methoxy-2-methyl-3-(all-trans-polyprenyl)benzene-1,4-diol <=> 3-Demethylubiquinol. 5-Methoxy-2-methyl-3-(all-trans-polyprenyl)benzene-1,4-diol + Reduced acceptor + Oxygen <=> 3-Demethylubiquinol + Acceptor + H2O (R12067, EC 1.14.99.60). Catalysed by 3-demethoxyubiquinol 3-hydroxylase: RND59_01335.
9) 3-Demethylubiquinol <=> Ubiquinol. S-Adenosyl-L-methionine + 3-Demethylubiquinol <=> S-Adenosyl-L-homocysteine + Ubiquinol (R12657, EC 2.1.1.64). Catalysed by 2-polyprenyl-6-hydroxyphenyl methylase / 3-demethylubiquinone-9 3-methyltransferase: ubiG.

## Reaction sequence 20 (genes listed for only part of it)
1) Sulfur-carrier protein <=> Adenylyl-[sulfur-carrier protein]. Sulfur-carrier protein + ATP <=> Adenylyl-[sulfur-carrier protein] + Diphosphate (R07459, EC 2.7.7.73). Catalysed by sulfur carrier protein ThiS adenylyltransferase: RND59_06365.
2) Adenylyl-[sulfur-carrier protein] <=> Thiocarboxy-[sulfur-carrier protein]. [Enzyme]-S-sulfanylcysteine + Adenylyl-[sulfur-carrier protein] + Reduced acceptor <=> AMP + Thiocarboxy-[sulfur-carrier protein] + [Enzyme]-cysteine + Acceptor (R07461, EC 2.8.1.4). Catalysed by tRNA uracil 4-sulfurtransferase: thiI (RND59_01535).
3) New starting compound: L-Tyrosine <=> Iminoglycine. L-Tyrosine + S-Adenosyl-L-methionine + Reduced acceptor <=> Iminoglycine + 4-Cresol + 5'-Deoxyadenosine + L-Methionine + Acceptor (R10246, EC 4.1.99.19). Catalysed by 2-iminoacetate synthase: thiH (RND59_06380).
4) 1-Deoxy-D-xylulose 5-phosphate + Iminoglycine + Thiocarboxy-[sulfur-carrier protein] <=> 2-[(2R,5Z)-2-Carboxy-4-methylthiazol-5(2H)-ylidene]ethyl phosphate. 1-Deoxy-D-xylulose 5-phosphate + Iminoglycine + Thiocarboxy-[sulfur-carrier protein] <=> 2-[(2R,5Z)-2-Carboxy-4-methylthiazol-5(2H)-ylidene]ethyl phosphate + Sulfur-carrier protein + 2 H2O (R10247, EC 2.8.1.10). Catalysed by thiazole synthase: RND59_06375.
5) 2-[(2R,5Z)-2-Carboxy-4-methylthiazol-5(2H)-ylidene]ethyl phosphate <=> 2-(2-Carboxy-4-methylthiazol-5-yl)ethyl phosphate. Reaction R09977. No gene is listed for this step.
6) New starting compound: Aminoimidazole ribotide <=> 4-Amino-2-methyl-5-(phosphooxymethyl)pyrimidine. Aminoimidazole ribotide + S-Adenosyl-L-methionine <=> 4-Amino-2-methyl-5-(phosphooxymethyl)pyrimidine + 5'-Deoxyadenosine + L-Methionine + Formate + CO (R03472, EC 4.1.99.17). Catalysed by phosphomethylpyrimidine synthase: thiC (RND59_06355).
7) 4-Amino-2-methyl-5-(phosphooxymethyl)pyrimidine <=> 4-Amino-5-hydroxymethyl-2-methylpyrimidine diphosphate. ATP + 4-Amino-2-methyl-5-(phosphooxymethyl)pyrimidine <=> ADP + 4-Amino-5-hydroxymethyl-2-methylpyrimidine diphosphate (R04509, EC 2.7.4.7). Catalysed by hydroxymethylpyrimidine/phosphomethylpyrimidine kinase: thiD (RND59_12035).
8) 4-Amino-5-hydroxymethyl-2-methylpyrimidine diphosphate + 2-(2-Carboxy-4-methylthiazol-5-yl)ethyl phosphate <=> Thiamin monophosphate. 4-Amino-5-hydroxymethyl-2-methylpyrimidine diphosphate + 2-(2-Carboxy-4-methylthiazol-5-yl)ethyl phosphate <=> Thiamin monophosphate + Diphosphate + CO2 (R10712, EC 2.5.1.3). Catalysed by thiamine-phosphate pyrophosphorylase: thiE (RND59_06360).
9) Thiamin monophosphate <=> Thiamin diphosphate. ATP + Thiamin monophosphate <=> ADP + Thiamin diphosphate (R00617, EC 2.7.4.16). Catalysed by thiamine-monophosphate kinase: thiL (RND59_10165).

## Reaction sequence 21
1) ADP <=> dADP. dADP + Thioredoxin disulfide + H2O <=> Thioredoxin + ADP (R02017, EC 1.17.4.1). Catalysed by ribonucleoside-diphosphate reductase alpha chain: nrdA (RND59_14110); ribonucleoside-diphosphate reductase beta chain: nrdB (RND59_14115).
2) dADP <=> dATP. ATP + dADP <=> ADP + dATP (R01137, EC 2.7.4.6). Catalysed by nucleoside-diphosphate kinase: ndk (RND59_02315).
3) New starting compound: GDP <=> dGDP. dGDP + Thioredoxin disulfide + H2O <=> GDP + Thioredoxin (R02019, EC 1.17.4.1). Catalysed by ribonucleoside-diphosphate reductase alpha chain: nrdA; ribonucleoside-diphosphate reductase beta chain: nrdB.
4) dGDP <=> dGTP. ATP + dGDP <=> ADP + dGTP (R01857, EC 2.7.4.6). Catalysed by nucleoside-diphosphate kinase: ndk.
5) New starting compound: CDP <=> dCDP. dCDP + Thioredoxin disulfide + H2O <=> Thioredoxin + CDP (R02024, EC 1.17.4.1). Catalysed by ribonucleoside-diphosphate reductase alpha chain: nrdA; ribonucleoside-diphosphate reductase beta chain: nrdB.
6) dCDP <=> dCTP. ATP + dCDP <=> ADP + dCTP (R02326, EC 2.7.4.6). Catalysed by nucleoside-diphosphate kinase: ndk.
7) New starting compound: UDP <=> dUDP. dUDP + Thioredoxin disulfide + H2O <=> Thioredoxin + UDP (R02018, EC 1.17.4.1). Catalysed by ribonucleoside-diphosphate reductase alpha chain: nrdA; ribonucleoside-diphosphate reductase beta chain: nrdB.
8) dUDP <=> dUTP. ATP + dUDP <=> ADP + dUTP (R02331, EC 2.7.4.6). Catalysed by nucleoside-diphosphate kinase: ndk.

## Reaction sequence 22
1) Oxaloacetate <=> Phosphoenolpyruvate. ATP + Oxaloacetate <=> ADP + Phosphoenolpyruvate + CO2 (R00341, EC 4.1.1.49). Catalysed by phosphoenolpyruvate carboxykinase (ATP): pckA (RND59_07300).
2) Phosphoenolpyruvate <=> 2-Phospho-D-glycerate. Reaction R00658 (eno), as in step 9 of reaction sequence 13.
3) 2-Phospho-D-glycerate <=> 3-Phospho-D-glycerate. Reaction R01518 (gpmM), as in step 8 of reaction sequence 13.
4) 3-Phospho-D-glycerate <=> 3-Phospho-D-glyceroyl phosphate. Reaction R01512 (RND59_08850), as in step 7 of reaction sequence 13.
5) 3-Phospho-D-glyceroyl phosphate <=> D-Glyceraldehyde 3-phosphate. Reaction R01061 (gap, RND59_19995), as in step 6 of reaction sequence 13.
6) D-Glyceraldehyde 3-phosphate <=> Glycerone phosphate. Reaction R01015 (tpiA), as in step 5 of reaction sequence 13.
7) Glycerone phosphate + D-Glyceraldehyde 3-phosphate <=> D-Fructose 1,6-bisphosphate. Reaction R01068 (RND59_01810, fbaA), as in step 4 of reaction sequence 13.
8) D-Fructose 1,6-bisphosphate <=> D-Fructose 6-phosphate. D-Fructose 1,6-bisphosphate + H2O <=> D-Fructose 6-phosphate + Orthophosphate (R00762, EC 3.1.3.11). Catalysed by fructose-1,6-bisphosphatase II: glpX (RND59_04860); fructose-1,6-bisphosphatase I: fbp (RND59_04105).

## Reaction sequence 23
1) Chorismate <=> 4-Hydroxybenzoate. Reaction R01302 (RND59_07045), as in step 1 of reaction sequence 19.
2) 4-Hydroxybenzoate + all-trans-Polyprenyl diphosphate <=> 4-Hydroxy-3-polyprenylbenzoate. Reaction R05000 (ubiA), as in step 2 of reaction sequence 19.
3) 4-Hydroxy-3-polyprenylbenzoate <=> 2-Polyprenylphenol. Reaction R04985 (ubiD, RND59_04095, RND59_17615), as in step 3 of reaction sequence 19.
4) 2-Polyprenylphenol <=> 2-Polyprenyl-6-hydroxyphenol. 2-Polyprenylphenol + Prephenate + Acceptor <=> 2-Polyprenyl-6-hydroxyphenol + Phenylpyruvate + CO2 + Reduced acceptor (R13439, EC 1.97.1.15). Catalysed by 2-(all-trans-polyprenyl)phenol 6-hydroxylase (prephenate) UbiU: RND59_03060; 2-(all-trans-polyprenyl)phenol 6-hydroxylase (prephenate) UbiV: RND59_03065.
5) 2-Polyprenyl-6-hydroxyphenol <=> 2-Polyprenyl-6-methoxyphenol. Reaction R08769 (ubiG), as in step 5 of reaction sequence 19.
6) 2-Polyprenyl-6-methoxyphenol <=> 2-Methoxy-6-all-trans-polyprenyl-1,4-benzoquinol. 2-Polyprenyl-6-methoxyphenol + Prephenate + Acceptor <=> 2-Methoxy-6-all-trans-polyprenyl-1,4-benzoquinol + Phenylpyruvate + CO2 + Reduced acceptor (R13440, EC 1.97.1.15). Catalysed by 2-(all-trans-polyprenyl)phenol 6-hydroxylase (prephenate) UbiU: RND59_03060; 2-(all-trans-polyprenyl)phenol 6-hydroxylase (prephenate) UbiV: RND59_03065.
7) 2-Methoxy-6-all-trans-polyprenyl-1,4-benzoquinol <=> 5-Methoxy-2-methyl-3-(all-trans-polyprenyl)benzene-1,4-diol. Reaction R09737 (ubiE), as in step 7 of reaction sequence 19.
8) 5-Methoxy-2-methyl-3-(all-trans-polyprenyl)benzene-1,4-diol <=> 3-Demethylubiquinol. 5-Methoxy-2-methyl-3-(all-trans-polyprenyl)benzene-1,4-diol + Prephenate + Acceptor <=> 3-Demethylubiquinol + Phenylpyruvate + CO2 + Reduced acceptor (R13441, EC 1.97.1.15). Catalysed by 2-(all-trans-polyprenyl)phenol 6-hydroxylase (prephenate) UbiU: RND59_03060; 2-(all-trans-polyprenyl)phenol 6-hydroxylase (prephenate) UbiV: RND59_03065.
9) 3-Demethylubiquinol <=> Ubiquinol. Reaction R12657 (ubiG), as in step 9 of reaction sequence 19.

## Reaction sequence 24
1) GTP <=> Formamidopyrimidine nucleoside triphosphate. Reaction R00428 (folE), as in step 1 of reaction sequence 4.
2) Formamidopyrimidine nucleoside triphosphate <=> 2,5-Diaminopyrimidine nucleoside triphosphate. Reaction R05046 (folE), as in step 2 of reaction sequence 4.
3) 2,5-Diaminopyrimidine nucleoside triphosphate <=> 2,5-Diamino-6-(5'-triphosphoryl-3',4'-trihydroxy-2'-oxopentyl)-amino-4-oxopyrimidine. Reaction R05048 (folE), as in step 3 of reaction sequence 4.
4) 2,5-Diamino-6-(5'-triphosphoryl-3',4'-trihydroxy-2'-oxopentyl)-amino-4-oxopyrimidine <=> 7,8-Dihydroneopterin 3'-triphosphate. Reaction R04639 (folE), as in step 4 of reaction sequence 4.
5) 7,8-Dihydroneopterin 3'-triphosphate <=> 6-Carboxy-5,6,7,8-tetrahydropterin. 7,8-Dihydroneopterin 3'-triphosphate + H2O <=> 6-Carboxy-5,6,7,8-tetrahydropterin + Acetaldehyde + Triphosphate (R09959, EC 4.1.2.50). Catalysed by 6-pyruvoyltetrahydropterin/6-carboxytetrahydropterin synthase: queD (RND59_13130).
6) 6-Carboxy-5,6,7,8-tetrahydropterin <=> 7-Carboxy-7-carbaguanine. 6-Carboxy-5,6,7,8-tetrahydropterin <=> 7-Carboxy-7-carbaguanine + Ammonia (R10002, EC 4.3.99.3). Catalysed by 7-carboxy-7-deazaguanine synthase: queE (RND59_13240).
7) 7-Carboxy-7-carbaguanine <=> 7-Cyano-7-carbaguanine. 2 ATP + Ammonia + 7-Carboxy-7-carbaguanine <=> 2 AMP + 2 Diphosphate + 7-Cyano-7-carbaguanine (R09978, EC 6.3.4.20). Catalysed by 7-cyano-7-deazaguanine synthase: queC (RND59_13245).
8) 7-Cyano-7-carbaguanine <=> 7-Aminomethyl-7-carbaguanine. 7-Aminomethyl-7-carbaguanine + 2 NADP+ <=> 7-Cyano-7-carbaguanine + 2 NADPH + 2 H+ (R07605, EC 1.7.1.13). Catalysed by 7-cyano-7-deazaguanine reductase: queF (RND59_01490), queF (RND59_06640).

## Reaction sequence 25
1) Phosphoenolpyruvate + D-Erythrose 4-phosphate <=> 2-Dehydro-3-deoxy-D-arabino-heptonate 7-phosphate. Phosphoenolpyruvate + D-Erythrose 4-phosphate + H2O <=> 2-Dehydro-3-deoxy-D-arabino-heptonate 7-phosphate + Orthophosphate (R01826, EC 2.5.1.54). Catalysed by 3-deoxy-7-phosphoheptulonate synthase: RND59_02750, RND59_08010, RND59_13900, aroG (RND59_17550).
2) 2-Dehydro-3-deoxy-D-arabino-heptonate 7-phosphate <=> 3-Dehydroquinate. 2-Dehydro-3-deoxy-D-arabino-heptonate 7-phosphate <=> 3-Dehydroquinate + Orthophosphate (R03083, EC 4.2.3.4). Catalysed by 3-dehydroquinate synthase: aroB (RND59_04595).
3) 3-Dehydroquinate <=> 3-Dehydroshikimate. 3-Dehydroquinate <=> 3-Dehydroshikimate + H2O (R03084, EC 4.2.1.10). Catalysed by 3-dehydroquinate dehydratase II: aroQ (RND59_07540).
4) 3-Dehydroshikimate <=> Shikimate. Shikimate + NADP+ <=> 3-Dehydroshikimate + NADPH + H+ (R02413, EC 1.1.1.25). Catalysed by shikimate dehydrogenase: aroE (RND59_05905).
5) Shikimate <=> Shikimate 3-phosphate. ATP + Shikimate <=> ADP + Shikimate 3-phosphate (R02412, EC 2.7.1.71). Catalysed by shikimate kinase: aroK (RND59_04600).
6) Shikimate 3-phosphate <=> 5-O-(1-Carboxyvinyl)-3-phosphoshikimate. Phosphoenolpyruvate + Shikimate 3-phosphate <=> Orthophosphate + 5-O-(1-Carboxyvinyl)-3-phosphoshikimate (R03460, EC 2.5.1.19). Catalysed by 3-phosphoshikimate 1-carboxyvinyltransferase: aroA (RND59_12390).
7) 5-O-(1-Carboxyvinyl)-3-phosphoshikimate <=> Chorismate. 5-O-(1-Carboxyvinyl)-3-phosphoshikimate <=> Chorismate + Orthophosphate (R01714, EC 4.2.3.5). Catalysed by chorismate synthase: aroC (RND59_10955).

## Reaction sequence 26
1) D-Erythrose 4-phosphate <=> 4-Phospho-D-erythronate. D-Erythrose 4-phosphate + NAD+ + H2O <=> 4-Phospho-D-erythronate + NADH + H+ (R01825, EC 1.2.1.72). Catalysed by D-erythrose 4-phosphate dehydrogenase: epd (RND59_08845).
2) 4-Phospho-D-erythronate <=> 2-Oxo-3-hydroxy-4-phosphobutanoate. 4-Phospho-D-erythronate + NAD+ <=> 2-Oxo-3-hydroxy-4-phosphobutanoate + NADH + H+ (R04210, EC 1.1.1.290). Catalysed by erythronate-4-phosphate dehydrogenase: RND59_10985.
3) 2-Oxo-3-hydroxy-4-phosphobutanoate <=> O-Phospho-4-hydroxy-L-threonine. O-Phospho-4-hydroxy-L-threonine + 2-Oxoglutarate <=> 2-Oxo-3-hydroxy-4-phosphobutanoate + L-Glutamate (R05085, EC 2.6.1.52). Catalysed by phosphoserine aminotransferase: serC (RND59_14600).
4) O-Phospho-4-hydroxy-L-threonine <=> 2-Amino-3-oxo-4-phosphonooxybutyrate. O-Phospho-4-hydroxy-L-threonine + NAD+ <=> 2-Amino-3-oxo-4-phosphonooxybutyrate + NADH + H+ (R05681, EC 1.1.1.262). Catalysed by 4-hydroxythreonine-4-phosphate dehydrogenase: pdxA (RND59_08555).
5) 2-Amino-3-oxo-4-phosphonooxybutyrate <=> 3-Amino-2-oxopropyl phosphate. 2-Amino-3-oxo-4-phosphonooxybutyrate <=> 3-Amino-2-oxopropyl phosphate + CO2 (R07406, EC 1.1.1.262). Catalysed by 4-hydroxythreonine-4-phosphate dehydrogenase: pdxA.
6) 3-Amino-2-oxopropyl phosphate <=> Pyridoxine phosphate. 3-Amino-2-oxopropyl phosphate + 1-Deoxy-D-xylulose 5-phosphate <=> Pyridoxine phosphate + Orthophosphate + 2 H2O (R05838, EC 2.6.99.2). Catalysed by pyridoxine 5-phosphate synthase: pdxJ (RND59_03595).
7) Pyridoxine phosphate <=> Pyridoxal phosphate. Pyridoxine phosphate + Oxygen <=> Hydrogen peroxide + Pyridoxal phosphate (R00278, EC 1.4.3.5). Catalysed by pyridoxamine 5'-phosphate oxidase: pdxH (RND59_17750).

## Reaction sequence 27
1) Betaine <=> N,N-Dimethylglycine. Betaine + NADH + H+ + Oxygen <=> N,N-Dimethylglycine + NAD+ + Formaldehyde + H2O (R13016, EC 1.14.13.251). Catalysed by glycine betaine monooxygenase A: RND59_13120; glycine betaine monooxygenase B: RND59_13125.
2) N,N-Dimethylglycine <=> Sarcosine. N,N-Dimethylglycine + 2 Oxidized ferredoxin + H2O <=> Sarcosine + Formaldehyde + 2 Reduced ferredoxin + 2 H+ (R13028, EC 1.5.7.3). Catalysed by N,N-dimethylglycine/sarcosine dehydrogenase: dgcA (RND59_13090); N,N-dimethylglycine/sarcosine dehydrogenase ferredoxin subunit: RND59_13095; N,N-dimethylglycine/sarcosine catabolism electron transfer flavoprotein subunit alpha: RND59_13100; N,N-dimethylglycine/sarcosine catabolism electron transfer flavoprotein subunit beta: RND59_13105.
3) Sarcosine <=> Glycine. Sarcosine + H2O + Oxygen <=> Glycine + Formaldehyde + Hydrogen peroxide (R00610, EC 1.5.3.1). Catalysed by sarcosine oxidase, subunit alpha: RND59_13055; sarcosine oxidase, subunit beta: RND59_13045; sarcosine oxidase, subunit delta: RND59_13050; sarcosine oxidase, subunit gamma: RND59_13060. Alternatively: Sarcosine + Tetrahydrofolate + Oxygen <=> Glycine + 5,10-Methylenetetrahydrofolate + Hydrogen peroxide (R12967, EC 1.5.3.24). Catalysed by sarcosine oxidase, subunit alpha: RND59_13055; sarcosine oxidase, subunit beta: RND59_13045; sarcosine oxidase, subunit delta: RND59_13050; sarcosine oxidase, subunit gamma: RND59_13060. Alternatively: Sarcosine + 2 Oxidized ferredoxin + H2O <=> Glycine + Formaldehyde + 2 Reduced ferredoxin + 2 H+ (R13029, EC 1.5.7.3). Catalysed by N,N-dimethylglycine/sarcosine dehydrogenase: dgcA; N,N-dimethylglycine/sarcosine dehydrogenase ferredoxin subunit: RND59_13095; N,N-dimethylglycine/sarcosine catabolism electron transfer flavoprotein subunit alpha: RND59_13100; N,N-dimethylglycine/sarcosine catabolism electron transfer flavoprotein subunit beta: RND59_13105.
4) Glycine <=> L-Serine. 5,10-Methylenetetrahydrofolate + Glycine + H2O <=> Tetrahydrofolate + L-Serine (R00945, EC 2.1.2.1). Catalysed by glycine hydroxymethyltransferase: glyA (RND59_01440), glyA (RND59_13040).
5) L-Serine <=> Pyruvate. L-Serine <=> Pyruvate + Ammonia (R00220, EC 4.3.1.17, 4.3.1.19). Catalysed by L-serine dehydratase: RND59_13070, RND59_13135; threonine dehydratase: ilvA (RND59_06030).

## Reaction sequence 28
1) D-Fructose 6-phosphate <=> D-Glucosamine 6-phosphate. L-Glutamine + D-Fructose 6-phosphate <=> L-Glutamate + D-Glucosamine 6-phosphate (R00768, EC 2.6.1.16). Catalysed by glutamine---fructose-6-phosphate transaminase (isomerizing): glmS (RND59_08880).
2) D-Glucosamine 6-phosphate <=> alpha-D-Glucosamine 1-phosphate. alpha-D-Glucosamine 1-phosphate <=> D-Glucosamine 6-phosphate (R02060, EC 5.4.2.10). Catalysed by phosphoglucosamine mutase: glmM (RND59_03130).
3) alpha-D-Glucosamine 1-phosphate <=> N-Acetyl-alpha-D-glucosamine 1-phosphate. Acetyl-CoA + alpha-D-Glucosamine 1-phosphate <=> CoA + N-Acetyl-alpha-D-glucosamine 1-phosphate (R05332, EC 2.3.1.157). Catalysed by bifunctional UDP-N-acetylglucosamine pyrophosphorylase / glucosamine-1-phosphate N-acetyltransferase: glmU (RND59_06275).
4) N-Acetyl-alpha-D-glucosamine 1-phosphate <=> UDP-N-acetyl-alpha-D-glucosamine. UTP + N-Acetyl-alpha-D-glucosamine 1-phosphate <=> Diphosphate + UDP-N-acetyl-alpha-D-glucosamine (R00416, EC 2.7.7.23). Catalysed by bifunctional UDP-N-acetylglucosamine pyrophosphorylase / glucosamine-1-phosphate N-acetyltransferase: glmU.
5) UDP-N-acetyl-alpha-D-glucosamine <=> UDP-N-acetyl-3-(1-carboxyvinyl)-D-glucosamine. Phosphoenolpyruvate + UDP-N-acetyl-alpha-D-glucosamine <=> UDP-N-acetyl-3-(1-carboxyvinyl)-D-glucosamine + Orthophosphate (R00660, EC 2.5.1.7). Catalysed by UDP-N-acetylglucosamine 1-carboxyvinyltransferase: murA (RND59_03960).
6) UDP-N-acetyl-3-(1-carboxyvinyl)-D-glucosamine <=> UDP-N-acetylmuramate. UDP-N-acetylmuramate + NAD+ <=> UDP-N-acetyl-3-(1-carboxyvinyl)-D-glucosamine + NADH + H+ (R03191, EC 1.3.1.98). Catalysed by UDP-N-acetylmuramate dehydrogenase: murB (RND59_07635). Alternatively: UDP-N-acetylmuramate + NADP+ <=> UDP-N-acetyl-3-(1-carboxyvinyl)-D-glucosamine + NADPH + H+ (R03192, EC 1.3.1.98). Catalysed by UDP-N-acetylmuramate dehydrogenase: murB.

## Reaction sequence 29 (genes listed for only part of it)
1) Oxaloacetate + Propanoyl-CoA <=> 2-Methylcitrate. 2-Methylcitrate + CoA <=> Propanoyl-CoA + Oxaloacetate + H2O (R00931, EC 2.3.3.5). Catalysed by 2-methylcitrate synthase: prpC.
2) 2-Methylcitrate <=> 2-Methyl-trans-aconitate. Reaction R11263. No gene is listed for this step.
3) 2-Methyl-trans-aconitate <=> (Z)-But-2-ene-1,2,3-tricarboxylate. Reaction R11264. No gene is listed for this step.
  Alternative to steps 2-3: 2-Methylcitrate <=> (Z)-But-2-ene-1,2,3-tricarboxylate. 2-Methylcitrate <=> (Z)-But-2-ene-1,2,3-tricarboxylate + H2O (R04424, EC 4.2.1.79). Catalysed by 2-methylcitrate dehydratase: RND59_13220.
4) (Z)-But-2-ene-1,2,3-tricarboxylate <=> (2S,3R)-3-Hydroxybutane-1,2,3-tricarboxylate. (2S,3R)-3-Hydroxybutane-1,2,3-tricarboxylate <=> (Z)-But-2-ene-1,2,3-tricarboxylate + H2O (R04425, EC 4.2.1.99). Catalysed by aconitate hydratase 2 / 2-methylisocitrate dehydratase: acnB; aconitate hydratase A / 2-methylisocitrate dehydratase: acnA.
5) (2S,3R)-3-Hydroxybutane-1,2,3-tricarboxylate <=> Succinate. (2S,3R)-3-Hydroxybutane-1,2,3-tricarboxylate <=> Pyruvate + Succinate (R00409, EC 4.1.3.30). Catalysed by isocitrate/methylisocitrate lyase: aceA (RND59_02405); methylisocitrate lyase: prpB (RND59_13210).
6) Succinate <=> Fumarate. Reaction R02164 (sdhA, RND59_11055, sdhC, sdhD, frdA, RND59_04710, RND59_11805, frdC, frdD), as in step 8 of reaction sequence 7.
7) Fumarate <=> (S)-Malate. Reaction R01082 (RND59_13155, RND59_02715), as in step 9 of reaction sequence 7.
8) (S)-Malate <=> Oxaloacetate. Reaction R00342 (mdh), as in step 10 of reaction sequence 7.

## Reaction sequence 30
1) Chorismate <=> Anthranilate. Chorismate + Ammonia <=> Anthranilate + Pyruvate + H2O (R00985, EC 4.1.3.27). Catalysed by anthranilate synthase component I: RND59_14490; anthranilate synthase component II: RND59_14495. Alternatively: Chorismate + L-Glutamine <=> Anthranilate + Pyruvate + L-Glutamate (R00986, EC 4.1.3.27). Catalysed by anthranilate synthase component I: RND59_14490; anthranilate synthase component II: RND59_14495.
2) Anthranilate <=> N-(5-Phospho-D-ribosyl)anthranilate. N-(5-Phospho-D-ribosyl)anthranilate + Diphosphate <=> Anthranilate + 5-Phospho-alpha-D-ribose 1-diphosphate (R01073, EC 2.4.2.18). Catalysed by anthranilate phosphoribosyltransferase: trpD (RND59_14500).
3) N-(5-Phospho-D-ribosyl)anthranilate <=> 1-(2-Carboxyphenylamino)-1-deoxy-D-ribulose 5-phosphate (R03509, EC 5.3.1.24). Catalysed by indole-3-glycerol phosphate synthase / phosphoribosylanthranilate isomerase: trpCF (RND59_14505).
4) 1-(2-Carboxyphenylamino)-1-deoxy-D-ribulose 5-phosphate <=> Indoleglycerol phosphate. 1-(2-Carboxyphenylamino)-1-deoxy-D-ribulose 5-phosphate <=> Indoleglycerol phosphate + CO2 + H2O (R03508, EC 4.1.1.48). Catalysed by indole-3-glycerol phosphate synthase / phosphoribosylanthranilate isomerase: trpCF.
5) Indoleglycerol phosphate <=> L-Tryptophan. L-Serine + Indoleglycerol phosphate <=> L-Tryptophan + D-Glyceraldehyde 3-phosphate + H2O (R02722, EC 4.2.1.20). Catalysed by tryptophan synthase alpha chain: trpA (RND59_14515); tryptophan synthase beta chain: trpB (RND59_14510).

## Reaction sequence 31
1) L-Glutamine <=> Carbamoyl phosphate. 2 ATP + L-Glutamine + HCO3- + H2O <=> 2 ADP + Orthophosphate + L-Glutamate + Carbamoyl phosphate (R00575, EC 6.3.5.5). Catalysed by carbamoyl-phosphate synthase large subunit: carB (RND59_09710); carbamoyl-phosphate synthase small subunit: carA (RND59_09705).
2) Carbamoyl phosphate <=> N-Carbamoyl-L-aspartate. Carbamoyl phosphate + L-Aspartate <=> Orthophosphate + N-Carbamoyl-L-aspartate (R01397, EC 2.1.3.2). Catalysed by aspartate carbamoyltransferase catalytic subunit: pyrB (RND59_03940); aspartate carbamoyltransferase regulatory subunit: pyrI (RND59_03945).
3) N-Carbamoyl-L-aspartate <=> (S)-Dihydroorotate. (S)-Dihydroorotate + H2O <=> N-Carbamoyl-L-aspartate (R01993, EC 3.5.2.3). Catalysed by dihydroorotase: pyrC (RND59_18735).
4) (S)-Dihydroorotate <=> Orotate. (S)-Dihydroorotate + Quinone <=> Orotate + Hydroquinone (R01868, EC 1.3.5.2). Catalysed by dihydroorotate dehydrogenase: pyrD (RND59_13845).
5) Orotate + 5-Phospho-alpha-D-ribose 1-diphosphate <=> Orotidine 5'-phosphate. Orotidine 5'-phosphate + Diphosphate <=> Orotate + 5-Phospho-alpha-D-ribose 1-diphosphate (R01870, EC 2.4.2.10). Catalysed by orotate phosphoribosyltransferase: pyrE (RND59_05355).
6) Orotidine 5'-phosphate <=> UMP. Orotidine 5'-phosphate <=> UMP + CO2 (R00965, EC 4.1.1.23). Catalysed by orotidine-5'-phosphate decarboxylase: pyrF (RND59_15460).

## Reaction sequence 32
1) Acetyl-CoA + Oxaloacetate <=> Citrate. Reaction R00351 (RND59_11035, prpC), as in step 1 of reaction sequence 7.
2) Citrate <=> cis-Aconitate. Reaction R01325 (acnA, acnB), as in step 2 of reaction sequence 7.
3) cis-Aconitate <=> Isocitrate. Reaction R01900 (acnA, acnB), as in step 2 of reaction sequence 7.
4) Isocitrate <=> Glyoxylate. Isocitrate <=> Succinate + Glyoxylate (R00479, EC 4.1.3.1). Catalysed by isocitrate/methylisocitrate lyase: aceA.
5) Acetyl-CoA + Glyoxylate <=> (S)-Malate. (S)-Malate + CoA <=> Acetyl-CoA + H2O + Glyoxylate (R00472, EC 2.3.3.9). Catalysed by malate synthase: aceB (RND59_02410).
6) (S)-Malate <=> Oxaloacetate. Reaction R00342 (mdh), as in step 10 of reaction sequence 7.

## Reaction sequence 33
1) L-Glutamate <=> N-Acetyl-L-glutamate. Acetyl-CoA + L-Glutamate <=> CoA + N-Acetyl-L-glutamate (R00259, EC 2.3.1.1). Catalysed by amino-acid N-acetyltransferase: argA (RND59_09965).
2) N-Acetyl-L-glutamate <=> N-Acetyl-L-glutamate 5-phosphate. ATP + N-Acetyl-L-glutamate <=> ADP + N-Acetyl-L-glutamate 5-phosphate (R02649, EC 2.7.2.8). Catalysed by acetylglutamate kinase: argB (RND59_04655).
3) N-Acetyl-L-glutamate 5-phosphate <=> N-Acetyl-L-glutamate 5-semialdehyde. N-Acetyl-L-glutamate 5-semialdehyde + Orthophosphate + NADP+ <=> N-Acetyl-L-glutamate 5-phosphate + NADPH + H+ (R03443, EC 1.2.1.38). Catalysed by N-acetyl-gamma-glutamyl-phosphate reductase: argC (RND59_04660).
4) N-Acetyl-L-glutamate 5-semialdehyde <=> N-Acetylornithine. N-Acetylornithine + 2-Oxoglutarate <=> N-Acetyl-L-glutamate 5-semialdehyde + L-Glutamate (R02283, EC 2.6.1.11). Catalysed by acetylornithine/N-succinyldiaminopimelate aminotransferase: RND59_04490.
5) N-Acetylornithine <=> L-Ornithine. N-Acetylornithine + H2O <=> Acetate + L-Ornithine (R00669, EC 3.5.1.16). Catalysed by acetylornithine deacetylase: argE (RND59_04665).

## Reaction sequence 34
1) IMP <=> Xanthosine 5'-phosphate. IMP + NAD+ + H2O <=> Xanthosine 5'-phosphate + NADH + H+ (R01130, EC 1.1.1.205). Catalysed by IMP dehydrogenase: guaB (RND59_02265).
2) Xanthosine 5'-phosphate <=> GMP. ATP + Xanthosine 5'-phosphate + Ammonia <=> AMP + Diphosphate + GMP (R01230, EC 6.3.5.2). Catalysed by GMP synthase (glutamine-hydrolysing): guaA (RND59_02260). Alternatively: ATP + Xanthosine 5'-phosphate + L-Glutamine + H2O <=> AMP + Diphosphate + GMP + L-Glutamate (R01231, EC 6.3.5.2). Catalysed by GMP synthase (glutamine-hydrolysing): guaA.
3) GMP <=> GDP. ATP + GMP <=> ADP + GDP (R00332, EC 2.7.4.8). Catalysed by guanylate kinase: gmk (RND59_04945).
4) GDP <=> GTP. ATP + GDP <=> ADP + GTP (R00330, EC 2.7.4.6). Catalysed by nucleoside-diphosphate kinase: ndk.

## Reaction sequence 35
1) UMP <=> UDP. ATP + UMP <=> ADP + UDP (R00158, EC 2.7.4.22). Catalysed by uridylate kinase: pyrH (RND59_10200).
2) UDP <=> UTP. ATP + UDP <=> ADP + UTP (R00156, EC 2.7.4.6). Catalysed by nucleoside-diphosphate kinase: ndk.
3) UTP <=> CTP. ATP + UTP + Ammonia <=> ADP + Orthophosphate + CTP (R00571, EC 6.3.4.2). Catalysed by CTP synthase: RND59_03565. Alternatively: ATP + UTP + L-Glutamine + H2O <=> ADP + Orthophosphate + CTP + L-Glutamate (R00573, EC 6.3.4.2). Catalysed by CTP synthase: RND59_03565.
4) CTP <=> CDP. ATP + CDP <=> ADP + CTP (R00570, EC 2.7.4.6). Catalysed by nucleoside-diphosphate kinase: ndk.

## Reaction sequence 36
1) L-Aspartate <=> 4-Phospho-L-aspartate. Reaction R00480 (lysC, RND59_09330, RND59_17235, thrA, RND59_04845), as in step 1 of reaction sequence 14.
2) 4-Phospho-L-aspartate <=> L-Aspartate 4-semialdehyde. Reaction R02291 (RND59_10990, asd), as in step 2 of reaction sequence 14.
3) L-Aspartate 4-semialdehyde <=> L-2,4-Diaminobutanoate. L-Glutamate + L-Aspartate 4-semialdehyde <=> 2-Oxoglutarate + L-2,4-Diaminobutanoate (R06977, EC 2.6.1.76). Catalysed by diaminobutyrate-2-oxoglutarate transaminase: RND59_14155, ectB (RND59_17245).
4) L-2,4-Diaminobutanoate <=> N(gamma)-Acetyldiaminobutyrate. L-2,4-Diaminobutanoate + Acetyl-CoA <=> N(gamma)-Acetyldiaminobutyrate + CoA (R06978, EC 2.3.1.178). Catalysed by L-2,4-diaminobutyric acid acetyltransferase: ectA (RND59_17250).
5) N(gamma)-Acetyldiaminobutyrate <=> Ectoine. N(gamma)-Acetyldiaminobutyrate <=> H2O + Ectoine (R06979, EC 4.2.1.108). Catalysed by L-ectoine synthase: RND59_17240.

## Reaction sequence 37
1) D-Glucuronate <=> D-Fructuronate (R01482, EC 5.3.1.12). Catalysed by glucuronate isomerase: uxaC (RND59_08435).
2) D-Fructuronate <=> D-Mannonate. D-Mannonate + NAD+ <=> D-Fructuronate + NADH + H+ (R02454, EC 1.1.1.57). Catalysed by fructuronate reductase: RND59_08440.
3) D-Mannonate <=> 2-Dehydro-3-deoxy-D-gluconate. D-Mannonate <=> 2-Dehydro-3-deoxy-D-gluconate + H2O (R05606, EC 4.2.1.8). Catalysed by mannonate dehydratase: uxuA (RND59_08470); mannonate dehydratase: RND59_08995.
4) 2-Dehydro-3-deoxy-D-gluconate <=> 2-Dehydro-3-deoxy-6-phospho-D-gluconate. ATP + 2-Dehydro-3-deoxy-D-gluconate <=> ADP + 2-Dehydro-3-deoxy-6-phospho-D-gluconate (R01541, EC 2.7.1.45). Catalysed by 2-dehydro-3-deoxygluconokinase: RND59_08430, RND59_09285.
5) 2-Dehydro-3-deoxy-6-phospho-D-gluconate <=> Pyruvate + D-Glyceraldehyde 3-phosphate. 2-Dehydro-3-deoxy-6-phospho-D-gluconate <=> D-Glyceraldehyde 3-phosphate + Pyruvate (R05605, EC 4.1.2.14). Catalysed by 2-dehydro-3-deoxyphosphogluconate aldolase / (4S)-4-hydroxy-2-oxoglutarate aldolase: RND59_08425, RND59_09280.

## Reaction sequence 38
1) Sedoheptulose 7-phosphate <=> D-glycero-beta-D-manno-Heptose 7-phosphate (R05645, EC 5.3.1.28). Catalysed by D-sedoheptulose 7-phosphate isomerase: RND59_05060, lpcA (RND59_10330).
2) D-glycero-beta-D-manno-Heptose 7-phosphate <=> D-glycero-beta-D-manno-Heptose 1,7-bisphosphate. ATP + D-glycero-beta-D-manno-Heptose 7-phosphate <=> ADP + D-glycero-beta-D-manno-Heptose 1,7-bisphosphate (R05646, EC 2.7.1.167). Catalysed by D-beta-D-heptose 7-phosphate kinase / D-beta-D-heptose 1-phosphate adenosyltransferase: hldE (RND59_03520).
3) D-glycero-beta-D-manno-Heptose 1,7-bisphosphate <=> D-glycero-beta-D-manno-Heptose 1-phosphate. D-glycero-beta-D-manno-Heptose 1,7-bisphosphate + H2O <=> D-glycero-beta-D-manno-Heptose 1-phosphate + Orthophosphate (R05647, EC 3.1.3.82). Catalysed by D-glycero-D-manno-heptose 1,7-bisphosphate phosphatase: gmhB (RND59_01460).
4) D-glycero-beta-D-manno-Heptose 1-phosphate <=> ADP-D-glycero-beta-D-manno-heptose. ATP + D-glycero-beta-D-manno-Heptose 1-phosphate <=> Diphosphate + ADP-D-glycero-beta-D-manno-heptose (R05644, EC 2.7.7.70). Catalysed by D-beta-D-heptose 7-phosphate kinase / D-beta-D-heptose 1-phosphate adenosyltransferase: hldE.
5) ADP-D-glycero-beta-D-manno-heptose <=> ADP-L-glycero-beta-D-manno-heptose (R05176, EC 5.1.3.20). Catalysed by ADP-L-glycero-D-manno-heptose 6-epimerase: rfaD (RND59_05235).

## Reaction sequence 39
1) L-Histidine <=> Urocanate. L-Histidine <=> Urocanate + Ammonia (R01168, EC 4.3.1.3). Catalysed by histidine ammonia-lyase: hutH (RND59_00855).
2) Urocanate <=> 4-Imidazolone-5-propanoate. 4-Imidazolone-5-propanoate <=> Urocanate + H2O (R02914, EC 4.2.1.49). Catalysed by urocanate hydratase: RND59_00840.
3) 4-Imidazolone-5-propanoate <=> N-Formimino-L-glutamate. 4-Imidazolone-5-propanoate + H2O <=> N-Formimino-L-glutamate (R02288, EC 3.5.2.7). Catalysed by imidazolonepropionase: hutI (RND59_00850).
4) N-Formimino-L-glutamate <=> N-Formyl-L-glutamate. N-Formimino-L-glutamate + H2O <=> N-Formyl-L-glutamate + Ammonia (R02286, EC 3.5.3.13). Catalysed by formimidoylglutamate deiminase: RND59_00865.
5) N-Formyl-L-glutamate <=> L-Glutamate. N-Formyl-L-glutamate + H2O <=> Formate + L-Glutamate (R00525, EC 3.5.1.68). Catalysed by N-formylglutamate deformylase: hutG (RND59_00845).

## Reaction sequence 40
1) L-Aspartate <=> Iminoaspartate. L-Aspartate + Oxygen <=> Iminoaspartate + Hydrogen peroxide (R00481, EC 1.4.3.16). Catalysed by L-aspartate oxidase: nadB (RND59_03645).
2) Iminoaspartate <=> Quinolinate. Quinolinate + 2 H2O + Orthophosphate <=> Iminoaspartate + Glycerone phosphate (R04292, EC 2.5.1.72). Catalysed by quinolinate synthase: nadA (RND59_15155).
3) Quinolinate <=> Nicotinate D-ribonucleotide. Nicotinate D-ribonucleotide + Diphosphate + CO2 <=> Quinolinate + 5-Phospho-alpha-D-ribose 1-diphosphate (R03348, EC 2.4.2.19). Catalysed by nicotinate-nucleotide pyrophosphorylase (carboxylating): nadC (RND59_03410).
4) Nicotinate D-ribonucleotide <=> Deamino-NAD+. ATP + Nicotinate D-ribonucleotide <=> Diphosphate + Deamino-NAD+ (R03005, EC 2.7.7.18). Catalysed by nicotinate-nucleotide adenylyltransferase: RND59_17430.
5) Deamino-NAD+ <=> NAD+. ATP + Deamino-NAD+ + Ammonia <=> AMP + Diphosphate + NAD+ (R00189, EC 6.3.1.5). Catalysed by NAD+ synthase: nadE (RND59_17435).

## Reaction sequence 41
1) Pantothenate <=> D-4'-Phosphopantothenate. ATP + Pantothenate <=> ADP + D-4'-Phosphopantothenate (R03018, EC 2.7.1.33). Catalysed by type I pantothenate kinase: coaA (RND59_07645).
2) D-4'-Phosphopantothenate <=> (R)-4'-Phosphopantothenoyl-L-cysteine. CTP + D-4'-Phosphopantothenate + L-Cysteine <=> CMP + Diphosphate + (R)-4'-Phosphopantothenoyl-L-cysteine (R04231, EC 6.3.2.5). Catalysed by phosphopantothenoylcysteine decarboxylase / phosphopantothenate---cysteine ligase: coaBC (RND59_05335).

The pathway described above: Metabolic pathways - Vibrio ruber
KEGG pathway vru01100
